toluene degradation to benzoate in an organism or community that the file does not name
Subsystem of GCA_025148125.1 (dienerlab/2026_strain_course), a genome-scale metabolic model of an organism or community that the file does not name. It holds 8 reactions and 5 genes.

reaction | equation | compartment | EC | gene rule | PMID
4-hydroxybenzaldehyde:NAD+ oxidoreductase | H2O + NAD + p-Hydroxybenzaldehyde <=> 2 H+ + NADH + 4-Hydroxybenzoate | cytosol | 1.2.1.28 | CP102267_1_2192 | -
Benzaldehyde:NAD+ oxidoreductase | H2O + NAD + Benzaldehyde <=> 2 H+ + NADH + Benzoate | cytosol | 1.2.1.28 | CP102267_1_2192 | -
Phenylethylalcohol:NAD+ oxidoreductase | NAD + 2-phenylethanol <=> H+ + NADH + alpha-Tolualdehyde | cytosol | 1.1.1.1 | CP102267_1_157 or CP102267_1_2191 or CP102267_1_3132 or CP102267_1_3533 | -
4-Hydroxyphenylethanol:NAD+ oxidoreductase | NAD + Tyrosol <=> H+ + NADH + 4-Hydroxyphenylacetaldehyde | cytosol | 1.1.1.1 | CP102267_1_157 or CP102267_1_2191 or CP102267_1_3132 or CP102267_1_3533 | -
p-Methylbenzaldehyde:NADP+ oxidoreductase | H2O + NADP + p-Tolualdehyde <=> 2 H+ + NADPH + Toluate | cytosol | 1.2.1.7 | CP102267_1_2192 | -
rxn03934 | H2O + NADP + o-Tolualdehyde <=> 2 H+ + NADPH + o-Toluate | cytosol | 1.2.1.7 | CP102267_1_2192 | -
rxn03935 | H2O + NADP + m-Tolualdehyde <=> 2 H+ + NADPH + m-toluate | cytosol | 1.2.1.7 | CP102267_1_2192 | -
3-hydroxybenzaldehyde:NAD+ oxidoreductase | H2O + NAD + 3-Hydroxybenzaldehyde <=> 2 H+ + NADH + 3-Hydroxybenzoate | cytosol | 1.2.1.28 | CP102267_1_2192 | -

Genes: CP102267_1_2192, CP102267_1_157, CP102267_1_2191, CP102267_1_3132, CP102267_1_3533